blankName (saracardoso/Metabolic_Models): Drug metabolism (part 1 of 4)
Organism: Homo sapiens
572 reactions and 55 genes.

reaction | equation | compartment | EC | gene rule | PMID
uptake of 1-OH-midazolam-glucuronide into hepatocytes | 1'-OH-midazolam-glucuronide [extracellular] → 1'-OH-midazolam-glucuronide [cytosol] | several | - | - | 17498391 Closed in the default model.
beta oxidation of 3-S-hydroxy-pravastatin-CoA to tatranor-CoA derivative in hepatocytes, mitochondria | 2 CoA + 2 FAD + 2 H2O + 2 NAD+ + 3'-S-hydroxy-pravastatin-CoA → 2 acetyl-CoA + 2 FADH2 + 2 H+ + 2 NADH + O2 + 3'-S-hydroxy-pravastatin-tetranor-CoA | mitochondria | 1.3.99.-, 4.2.1.17, 1.1.1.211, 2.3.1.16 | ACADVL or HADHA or HADHB | 1680649
3HPVSTETCOAitm | 3'-S-hydroxy-pravastatin-tetranor-CoA [mitochondria] ⇌ 3'-S-hydroxy-pravastatin-tetranor-CoA [cytosol] | several | - | - | -
3HPVSTEThc | H2O + 3'-S-hydroxy-pravastatin-tetranor-CoA → CoA + H+ + 3'-S-hydroxy-pravastatin-tetranor | cytosol | - | - | -
efflux of 3-S-hydroxy-pravastatin-tetranor into bile | ATP [cytosol] + H2O [cytosol] + 3'-S-hydroxy-pravastatin-tetranor [cytosol] → ADP [cytosol] + H+ [cytosol] + Pi [cytosol] + 3'-S-hydroxy-pravastatin-tetranor [extracellular] | several | - | ABCC2 or ABCB11 or ABCG2 | 16714062, 17177112 Closed in the default model.
exit of 3-S-hydroxy-pravastatin-tetranor into hepatic vein | 3'-S-hydroxy-pravastatin-tetranor [cytosol] ⇌ 3'-S-hydroxy-pravastatin-tetranor [extracellular] | several | - | - | 1680649, 11192473, 9804052, 16714062, 18563955
formation of 3-methoxy-acetaminophen in hepatocytes | SAM + 3-hydroxy-acetaminophen → H+ + SAH + 3-methoxy-acetaminophen | cytosol | - | - | 6705983, 3936286, 12418493 Closed in the default model.
sulphation of 3-methoxy-acetaminophen in hepatocytes | PAPS + SAH + 3-methoxy-acetaminophen → PAP + SAM + sulphate-conjugate-3-methoxy-acetaminophen | cytosol | - | - | 1026559, 11215692 Closed in the default model.
efflux of sulphate-conjugate-3-methoxy-acetaminophen into hepatic vein | ATP [cytosol] + H2O [cytosol] + sulphate-conjugate-3-methoxy-acetaminophen [cytosol] → ADP [cytosol] + H+ [cytosol] + Pi [cytosol] + sulphate-conjugate-3-methoxy-acetaminophen [extracellular] | several | - | - | 1026559, 11215692 Closed in the default model.
3MEACMPitr | 3-methoxy-acetaminophen [cytosol] → 3-methoxy-acetaminophen [endoplasmic reticulum] | several | - | - | - Closed in the default model.
glucuronidation of 3-methoxy-acetaminophen in hepatocytes | SAH + UDP-glucuronate + 3-methoxy-acetaminophen → SAM + UDP + glucuronide-conjugate of 3-methoxy-acetaminophen | endoplasmic reticulum | 2.4.1.17 | UGT1A6 or UGT1A9 or UGT1A1 | 1026559, 11215692 Closed in the default model.
efflux of 3-OH-acetaminophen into hepatic vein | ATP [cytosol] + H2O [cytosol] + 3-hydroxy-acetaminophen [cytosol] → ADP [cytosol] + H+ [cytosol] + Pi [cytosol] + 3-hydroxy-acetaminophen [extracellular] | several | - | - | 1026559, 11215692 Closed in the default model.
oxidation of 3-alpha-iso-pravastatin to 5,6-epoxy-3-alpha-iso-pravastatin in hepatocytes | H+ + NADPH + O2 + 3-alpha-iso-pravastatin → H2O + NADP+ + 5,6-epoxy-3-alpha-iso-pravastatin | endoplasmic reticulum | 1.14.13.- | CYP3A4 | 9929499, 1680649, 9804052, 11192474 Closed in the default model.
56EPPVSitr | 5,6-epoxy-3-alpha-iso-pravastatin [endoplasmic reticulum] → 5,6-epoxy-3-alpha-iso-pravastatin [cytosol] | several | - | - | - Closed in the default model.
efflux of 5,6-epoxy-3-alpha-iso-pravastatin into bile | ATP [cytosol] + H2O [cytosol] + 5,6-epoxy-3-alpha-iso-pravastatin [cytosol] → ADP [cytosol] + H+ [cytosol] + Pi [cytosol] + 5,6-epoxy-3-alpha-iso-pravastatin [extracellular] | several | - | ABCC2 or ABCB11 or ABCG2 | 16714062, 17177112 Closed in the default model.
exit of 5,6-epoxy-3-alpha-iso-pravastatin into hepatic vein | 5,6-epoxy-3-alpha-iso-pravastatin [cytosol] → 5,6-epoxy-3-alpha-iso-pravastatin [extracellular] | several | - | - | 1680649, 11192473, 9804052, 16714062, 18563955 Closed in the default model.
exit of 5-hydroxy-fluvastatin-glucuronide into hepatic vein for excretion in urine | 5-hydroxy-fluvastatin-glucuronide [cytosol] → 5-hydroxy-fluvastatin-glucuronide [extracellular] | several | - | - | 8104114, 11368292 Closed in the default model.
conversion of 6-beta-carboxy simvastatin lactone to acid form | H2O + 6'-beta-carboxy-simvastatin-lactone form → H+ + 6'-beta-carboxy-simvastatin-acid form | cytosol | 3.1.1.2 | PON3 | 1976071, 9321523 Closed in the default model.
efflux of 6-beta-carboxy-simvastatin-acid form into bile | ATP [cytosol] + H2O [cytosol] + 6'-beta-carboxy-simvastatin-acid form [cytosol] → ADP [cytosol] + H+ [cytosol] + Pi [cytosol] + 6'-beta-carboxy-simvastatin-acid form [extracellular] | several | - | - | - Closed in the default model.
uptake of 6-beta-hydroxy-lovastatin by hepatocytes | 6'-beta-hydroxy-lovastatin lactone form [extracellular] ⇌ 6'-beta-hydroxy-lovastatin lactone form [cytosol] | several | - | - | 16714062, 19785645
conversion of lactone form of 6-beta-hydroxy-lovastatin to acid form | H2O + 6'-beta-hydroxy-lovastatin lactone form → H+ + 6'-beta-hydroxy-lovastatin-acid form | cytosol | 3.1.1.2 | PON3 | 7905377
acid catalyzed rearrangement of 6-beta-hydroxy-lovastatin-acid form | 6'-beta-hydroxy-lovastatin-acid form → 3'-hydroxy-iso-delta-4',5'-hydroxy acid form of lovastatin | cytosol | - | - | 7905377
release of 3-hydroxy-iso-delta-4,5-hydroxy acid form of lovastatin into bile | ATP [cytosol] + H2O [cytosol] + 3'-hydroxy-iso-delta-4',5'-hydroxy acid form of lovastatin [cytosol] → ADP [cytosol] + H+ [cytosol] + Pi [cytosol] + 3'-hydroxy-iso-delta-4',5'-hydroxy acid form of lovastatin [extracellular] | several | - | ABCB1 | -
conversion of 6-beta-hydroxy-methyl simvastatin lactone to acid form | H2O + 6'-beta-hydroxy-methyl-simvastatin-lactone form → H+ + 6'-beta-hydroxy-methyl-simvastatin-acid form | cytosol | 3.1.1.2 | PON3 | 1976071, 9321523 Closed in the default model.
efflux of 6-beta-hydroxy-methyl-simvastatin-acid into bile | ATP [cytosol] + H2O [cytosol] + 6'-beta-hydroxy-methyl-simvastatin-acid form [cytosol] → ADP [cytosol] + H+ [cytosol] + Pi [cytosol] + 6'-beta-hydroxy-methyl-simvastatin-acid form [extracellular] | several | - | - | - Closed in the default model.
uptake of 6-exomethylene-lovastatin by hepatocytes | 6'-exomethylene-lovastatin lactone form [extracellular] ⇌ 6'-exomethylene-lovastatin lactone form [cytosol] | several | - | - | 16714062, 19785645
conversion of lactone form of 6-exomethylene-lovastatin to acid form | H2O + 6'-exomethylene-lovastatin lactone form → H+ + 6'-exomethylene-lovastatin-acid form | cytosol | 3.1.1.2 | PON3 | 9929499, 15772423, 1929403
release of 6-exomethylene-lovastatin-acid form into bile | ATP [cytosol] + H2O [cytosol] + 6'-exomethylene-lovastatin-acid form [cytosol] → ADP [cytosol] + H+ [cytosol] + Pi [cytosol] + 6'-exomethylene-lovastatin-acid form [extracellular] | several | - | ABCB1 | -
exit of 6-hydroxy-fluvastatin-glucuronide into hepatic vein for excretion in urine | 6-hydroxy-fluvastatin-glucuronide [cytosol] → 6-hydroxy-fluvastatin-glucuronide [extracellular] | several | - | - | 8104114, 11368292 Closed in the default model.
efflux of 6-hydroxy-fluvastatin into bile for excretion into faeces | ATP [cytosol] + H2O [cytosol] + 6-hydroxy-fluvastatin [cytosol] → ADP [cytosol] + H+ [cytosol] + Pi [cytosol] + 6-hydroxy-fluvastatin [extracellular] | several | - | - | - Closed in the default model.
oxidation of 3-alpha-iso-pravastatin to 7-hydroxy-3-alpha-iso-pravastatin in hepatocytes | H+ + NADPH + O2 + 3-alpha-iso-pravastatin → H2O + NADP+ + 7-hydroxy-3-alpha-iso-pravastatin | endoplasmic reticulum | 1.14.13.- | CYP3A4 | 9929499, 1680649, 9804052, 11192474 Closed in the default model.
7HPVSitr | 7-hydroxy-3-alpha-iso-pravastatin [endoplasmic reticulum] → 7-hydroxy-3-alpha-iso-pravastatin [cytosol] | several | - | - | - Closed in the default model.
efflux of 7-hydroxy-3-alpha-iso-pravastatin into bile | ATP [cytosol] + H2O [cytosol] + 7-hydroxy-3-alpha-iso-pravastatin [cytosol] → ADP [cytosol] + H+ [cytosol] + Pi [cytosol] + 7-hydroxy-3-alpha-iso-pravastatin [extracellular] | several | - | ABCC2 or ABCB11 or ABCG2 | 16714062, 17177112 Closed in the default model.
exit of 7-hydroxy-3-alpha-iso-pravastatin into hepatic vein | 7-hydroxy-3-alpha-iso-pravastatin [cytosol] → 7-hydroxy-3-alpha-iso-pravastatin [extracellular] | several | - | - | 1680649, 11192473, 9804052, 16714062, 18563955 Closed in the default model.
uptake of allopurinol by the enterocytes | H+ [extracellular] + allopurinol [extracellular] → H+ [cytosol] + allopurinol [cytosol] | several | - | SLC28A3 | 17655371 Closed in the default model.
oxidation of allopurinol to oxypurinol in hepatocytes | H2O + O2 + allopurinol → H2O2 + oxypurinol | cytosol | 1.17.3.2, 1.2.3.1 | AOX1 or XDH | 17655371
conjugation of oxypurinol to oxypurinol-1-riboside | oxypurinol + udp-ribose → H+ + UDP + oxypurinol-1-riboside | cytosol | - | - | 17655371 Closed in the default model.
release of oxypurinol-1-riboside into hepatic vein | oxypurinol-1-riboside [cytosol] → oxypurinol-1-riboside [extracellular] | several | - | - | 17655371 Closed in the default model.
conjugation of oxypurinol to oxypurinol-7-riboside | oxypurinol + udp-ribose → H+ + UDP + oxypurinol-7-riboside | cytosol | - | - | 17655371 Closed in the default model.
release of oxypurinol-7-riboside into hepatic vein | oxypurinol-7-riboside [cytosol] → oxypurinol-7-riboside [extracellular] | several | - | - | 17655371 Closed in the default model.
uptake of oxypurinol by hepatocytes | oxypurinol [extracellular] ⇌ oxypurinol [cytosol] | several | - | SLC22A7 | 17655371
release of oxypurinol into portal blood | H+ [cytosol] + oxypurinol [cytosol] → H+ [extracellular] + oxypurinol [extracellular] | several | - | - | 17655371 Closed in the default model.
uptake of allopurinol by the hepatocytes | allopurinol [extracellular] ⇌ allopurinol [cytosol] | several | - | SLC22A7 | 17655371
uptake of allopurinol by the enterocytes | Na+ [extracellular] + allopurinol [extracellular] → Na+ [cytosol] + allopurinol [cytosol] | several | - | SLC28A2 or SLC28A1 or SLC28A3 | 14625347, 17722647 Closed in the default model.
efflux of AM1Ac-cyclosporine into hepatic vein | AM1Ac (cyclosporine) [cytosol] → AM1Ac (cyclosporine) [extracellular] | several | - | - | 1788988, 8361996, 8595701, 3276417 Closed in the default model.
efflux of AM1c-glucuronide into bile | ATP [cytosol] + H2O [cytosol] + AM1c-glucuronide (cyclosporine) [cytosol] → ADP [cytosol] + H+ [cytosol] + Pi [cytosol] + AM1c-glucuronide (cyclosporine) [extracellular] | several | - | - | 8361996, 8595701, 3276417, 1788988 Closed in the default model.
release of S-carboxy ibuprofen glucuronide into hepatic vein | S-carboxy ibuprofen glucuronide [cytosol] → S-carboxy ibuprofen glucuronide [extracellular] | several | - | - | 9515184 Closed in the default model.
de-lactonization of cerivastatin-M31 to cerivastatin-M23 in hepatocytes | H+ + H2O + SAH + cerivastatin-M31 → SAM + cerivastatin-M23 | cytosol | - | - | 9172950, 11950779, 15801541 Closed in the default model.
efflux of cerivastatin-M23 into bile | ATP [cytosol] + H2O [cytosol] + cerivastatin-M23 [cytosol] → ADP [cytosol] + H+ [cytosol] + Pi [cytosol] + cerivastatin-M23 [extracellular] | several | - | ABCG2 | - Closed in the default model.
exit of cerivastatin-M23 into hepatic vein | cerivastatin-M23 [cytosol] → cerivastatin-M23 [extracellular] | several | - | - | 10976657 Closed in the default model.
exit of deoxy-fluvastatin-dinor into hepatic vein for excretion in urine | deoxy-fluvastatin-dinor [cytosol] → deoxy-fluvastatin-dinor [extracellular] | several | - | - | 8104114, 11368292 Closed in the default model.
efflux of N-desisopropyl-fluvastatin into bile for excretion into faeces | ATP [cytosol] + H2O [cytosol] + N-desisopropyl-fluvastatin [cytosol] → ADP [cytosol] + H+ [cytosol] + Pi [cytosol] + N-desisopropyl-fluvastatin [extracellular] | several | - | - | - Closed in the default model.
efflux of 31-O-Desmethyl,19-Hydroxy,37, 39-Epoxy-tacrolimus into bile | ATP [cytosol] + H2O [cytosol] + 31-O-Desmethyl,19-Hydroxy,37, 39-Epoxy-tacrolimus [cytosol] → ADP [cytosol] + H+ [cytosol] + Pi [cytosol] + 31-O-Desmethyl,19-Hydroxy,37, 39-Epoxy-tacrolimus [extracellular] | several | - | - | 10348790, 17965516, 12190331, 7534100 Closed in the default model.
exit of 31-O-Desmethyl,19-Hydroxy,37, 39-Epoxy-tacrolimus into hepatic vein | 31-O-Desmethyl,19-Hydroxy,37, 39-Epoxy-tacrolimus [cytosol] → 31-O-Desmethyl,19-Hydroxy,37, 39-Epoxy-tacrolimus [extracellular] | several | - | - | 10348790, 17965516, 12190331, 7534100 Closed in the default model.
exit of des-isopropyl-dihydro-fluvastatin-tetranor-glucuronide into hepatic vein for excretion in urine | des-isopropyl-dihydro-fluvastatin-tetranor-glucuronide [cytosol] → des-isopropyl-dihydro-fluvastatin-tetranor-glucuronide [extracellular] | several | - | - | 8104114, 11368292 Closed in the default model.
exit of des-isopropyl-dihydro-fluvastatin-tetranor into hepatic vein for excretion in urine | des-isopropyl-dihydro-fluvastatin-tetranor [cytosol] → des-isopropyl-dihydro-fluvastatin-tetranor [extracellular] | several | - | - | 8104114, 11368292 Closed in the default model.
efflux of glucuronide-conjugate of 3-methoxy-acetaminophen into hepatic vein | ATP [cytosol] + H2O [cytosol] + glucuronide-conjugate of 3-methoxy-acetaminophen [cytosol] → ADP [cytosol] + H+ [cytosol] + Pi [cytosol] + glucuronide-conjugate of 3-methoxy-acetaminophen [extracellular] | several | - | - | 1026559, 11215692 Closed in the default model.
efflux of glucuronide-thiomethyl-acetaminophen conjugate into hepatic vein | ATP [cytosol] + H2O [cytosol] + glucuronide-thiomethyl-acetaminophen conjugate [cytosol] → ADP [cytosol] + H+ [cytosol] + Pi [cytosol] + glucuronide-thiomethyl-acetaminophen conjugate [extracellular] | several | - | - | 1026559, 11215692 Closed in the default model.
uptake of ibuprofen-R into hepatocytes | urate [cytosol] + ibuprofen-R [extracellular] → urate [extracellular] + ibuprofen-R [cytosol] | several | - | - | 9918568, 21389119, 10462545, 18309312, 12883891 Closed in the default model.
thioesterification of ibuprofen_R in hepatocytes | ATP + CoA + ibuprofen-R → AMP + PPi + ibuprofen-CoA-R form | cytosol | 6.2.1.3 | ACSL1 | 10725307, 1859831, 8381432, 18988084 Closed in the default model.
chiral conversion of R to S form of iburpofen in hepatocytes | ibuprofen-CoA-R form → ibuprofen-CoA-S form | cytosol | 5.1.99.4 | AMACR | 8381432, 19949916 Closed in the default model.
hydrolysis of ibuprofen-CoA in hepatocytes | H2O + ibuprofen-CoA-S form → CoA + H+ + ibuprofen-S | cytosol | 3.1.2.2, 3.1.2.27, 3.1.2.- | ACOT8 or ACOT2 or ACOT11 or ACOT4 | 9299485 Closed in the default model.
biliary excretion of ibuprofen from hepatocytes | ATP [cytosol] + H2O [cytosol] + ibuprofen-S [cytosol] → ADP [cytosol] + H+ [cytosol] + Pi [cytosol] + ibuprofen-S [extracellular] | several | - | - | 20032540 Closed in the default model.
uptake of ibuprofen-S into hepatocytes | urate [cytosol] + ibuprofen-S [extracellular] → urate [extracellular] + ibuprofen-S [cytosol] | several | - | - | 9918568, 21389119, 10462545, 18309312, 12883891 Closed in the default model.
IBUP_Sitr | ibuprofen-S [cytosol] → ibuprofen-S [endoplasmic reticulum] | several | - | - | - Closed in the default model.
glucuronidation of ibuprofen in hepatocytes | UDP-glucuronate + ibuprofen-S → UDP + ibuprofen acyl glucuronide | endoplasmic reticulum | 2.4.1.17 | UGT2B7 or UGT1A9 or UGT1A3 | 21862693, 11154740, 10836148, 20926620 Closed in the default model.
IBUPGLUCitr | ibuprofen acyl glucuronide [endoplasmic reticulum] → ibuprofen acyl glucuronide [cytosol] | several | - | - | - Closed in the default model.
release of iboprofen acyl glucuronides into the portal blood | ATP [cytosol] + H2O [cytosol] + ibuprofen acyl glucuronide [cytosol] → ADP [cytosol] + H+ [cytosol] + Pi [cytosol] + ibuprofen acyl glucuronide [extracellular] | several | - | - | 19889793 Closed in the default model.
uptake of ibuprofen acyl glucuronide into hepatocytes | ibuprofen acyl glucuronide [extracellular] → ibuprofen acyl glucuronide [cytosol] | several | - | - | - Closed in the default model.
oxidation of S-ibuprofen to 1-hydroxy ibuprofen | H+ + NADPH + O2 + ibuprofen-S → H2O + NADP+ + 1-hydroxy S-ibuprofen | endoplasmic reticulum | 1.14.13.- | CYP2C9 | 12296989 Closed in the default model.
glucuronidation of 1-hydroxy ibuprofen | UDP-glucuronate + 1-hydroxy S-ibuprofen → UDP + 1-hydroxy S-ibuprofen-glucuronide | endoplasmic reticulum | 2.4.1.17 | UGT2B7 or UGT1A9 or UGT1A3 | 9515184 Closed in the default model.
1HIBUPGLUitr | 1-hydroxy S-ibuprofen-glucuronide [endoplasmic reticulum] → 1-hydroxy S-ibuprofen-glucuronide [cytosol] | several | - | - | - Closed in the default model.
release of 1-hydroxy S-ibuprofen-glucuronide into hepatic vein | 1-hydroxy S-ibuprofen-glucuronide [cytosol] → 1-hydroxy S-ibuprofen-glucuronide [extracellular] | several | - | - | 9515184 Closed in the default model.
1HIBUP_Sitr | 1-hydroxy S-ibuprofen [endoplasmic reticulum] → 1-hydroxy S-ibuprofen [cytosol] | several | - | - | - Closed in the default model.
release of 1-hydroxy-ibuprofen into hepatic vein | 1-hydroxy S-ibuprofen [cytosol] → 1-hydroxy S-ibuprofen [extracellular] | several | - | - | 9515184 Closed in the default model.
oxidation of S-ibuprofen to 2-hydroxy-ibuprofen in heaptocytes | H+ + NADPH + O2 + ibuprofen-S → H2O + NADP+ + 2-hydroxy-S-ibuprofen | endoplasmic reticulum | 1.14.13.-, 1.14.14.1 | CYP2C9 or CYP2C8 or CYP3A4 or CYP2C19 | 9296349, 12296989, 18787056 Closed in the default model.
glucuronidation of S-2-hydroxy ibuprofen | UDP-glucuronate + 2-hydroxy-S-ibuprofen → UDP + 2-hydroxy S-ibuprofen-glucuronide | endoplasmic reticulum | 2.4.1.17 | UGT2B7 or UGT1A9 or UGT1A3 | 9515184 Closed in the default model.
2HIBUPGLUC_Sitr | 2-hydroxy S-ibuprofen-glucuronide [endoplasmic reticulum] → 2-hydroxy S-ibuprofen-glucuronide [cytosol] | several | - | - | - Closed in the default model.
release of 2-hydroxy S-ibuprofen-glucuronide into hepatic vein | 2-hydroxy S-ibuprofen-glucuronide [cytosol] → 2-hydroxy S-ibuprofen-glucuronide [extracellular] | several | - | - | 9515184 Closed in the default model.
2HIBUP_Sitr | 2-hydroxy-S-ibuprofen [endoplasmic reticulum] → 2-hydroxy-S-ibuprofen [cytosol] | several | - | - | - Closed in the default model.
release of S-2-hydroxy-ibuprofen into hepatic vein | 2-hydroxy-S-ibuprofen [cytosol] → 2-hydroxy-S-ibuprofen [extracellular] | several | - | - | 9515184 Closed in the default model.
oxidation of S-ibuprofen to 3-hydroxy-ibuprofen in heaptocytes | H+ + NADPH + O2 + ibuprofen-S → H2O + NADP+ + 3-hydroxy S-ibuprofen | endoplasmic reticulum | 1.14.13.-, 1.14.14.1 | CYP2C9 or CYP2C8 or CYP3A4 or CYP2C19 | 9296349, 18787056 Closed in the default model.
glucuronidation of S-3-hydroxy ibuprofen | UDP-glucuronate + 3-hydroxy S-ibuprofen → UDP + 3-hydroxy S-ibuprofen-glucuronide | endoplasmic reticulum | 2.4.1.17 | UGT2B7 or UGT1A9 or UGT1A3 | 9515184 Closed in the default model.
3HIBUPGLUC_Sitr | 3-hydroxy S-ibuprofen-glucuronide [endoplasmic reticulum] → 3-hydroxy S-ibuprofen-glucuronide [cytosol] | several | - | - | - Closed in the default model.
release of 3-hydroxy S-ibuprofen-glucuronide into hepatic vein | 3-hydroxy S-ibuprofen-glucuronide [cytosol] → 3-hydroxy S-ibuprofen-glucuronide [extracellular] | several | - | - | 9515184 Closed in the default model.
3HIBUP_Sitr | 3-hydroxy S-ibuprofen [endoplasmic reticulum] → 3-hydroxy S-ibuprofen [cytosol] | several | - | - | - Closed in the default model.
release of S-3-hydroxy-ibuprofen into hepatic vein | 3-hydroxy S-ibuprofen [cytosol] → 3-hydroxy S-ibuprofen [extracellular] | several | - | - | 9515184 Closed in the default model.
oxidation of S-3-hydroxy ibuprofen to S-carboxy ibuprofen | O2 + 3-hydroxy S-ibuprofen → H+ + H2O + S-carboxy ibuprofen | cytosol | 1.14.13.- | CYP2C9 | 9515184, 12296989, 9296349 Closed in the default model.
release of S-carboxy ibuprofen into hepatic vein | S-carboxy ibuprofen [cytosol] → S-carboxy ibuprofen [extracellular] | several | - | - | 9515184 Closed in the default model.
CARIBUP_Sitr | S-carboxy ibuprofen [cytosol] → S-carboxy ibuprofen [endoplasmic reticulum] | several | - | - | - Closed in the default model.
glucuronidation of S-carboxy ibuprofen | UDP-glucuronate + S-carboxy ibuprofen → UDP + S-carboxy ibuprofen glucuronide | endoplasmic reticulum | 2.4.1.17 | UGT2B7 or UGT1A9 or UGT1A3 | 9515184 Closed in the default model.
passive diffusion of ibuprofen_S | ibuprofen-S [extracellular] → ibuprofen-S [cytosol] | several | - | - | 20726987 Closed in the default model.
taurine conjugation of S-ibuprofen | taurine + ibuprofen-CoA-S form → CoA + H+ + taurine conjugate of S-ibuprofen | cytosol | - | - | - Closed in the default model.
release of taurine conjugate of S-ibuprofen into hepatic vein | taurine conjugate of S-ibuprofen [cytosol] → taurine conjugate of S-ibuprofen [extracellular] | several | - | - | 9515184 Closed in the default model.
IBUP_Ritr | ibuprofen-R [cytosol] → ibuprofen-R [endoplasmic reticulum] | several | - | - | - Closed in the default model.
oxidation of R-ibuprofen to 2-hydroxy-ibuprofen in heaptocytes | H+ + NADPH + O2 + ibuprofen-R → H2O + NADP+ + 2-hydroxy-R-ibuprofen | endoplasmic reticulum | 1.14.13.-, 1.14.14.1 | CYP2C9 or CYP2C8 or CYP3A4 or CYP2C19 | 9296349, 18787056 Closed in the default model.
2HIBUP_Ritr | 2-hydroxy-R-ibuprofen [endoplasmic reticulum] → 2-hydroxy-R-ibuprofen [cytosol] | several | - | - | - Closed in the default model.
release of R-2-hydroxy-ibuprofen into hepatic vein | 2-hydroxy-R-ibuprofen [cytosol] → 2-hydroxy-R-ibuprofen [extracellular] | several | - | - | 9515184 Closed in the default model.
oxidation of R-ibuprofen to 3-hydroxy-ibuprofen in heaptocytes | H+ + NADPH + O2 + ibuprofen-R → H2O + NADP+ + 3-hydroxy R-ibuprofen | endoplasmic reticulum | 1.14.13.-, 1.14.14.1 | CYP2C9 or CYP2C8 or CYP3A4 or CYP2C19 | 9296349, 18787056 Closed in the default model.
3HIBUP_Ritr | 3-hydroxy R-ibuprofen [endoplasmic reticulum] → 3-hydroxy R-ibuprofen [cytosol] | several | - | - | - Closed in the default model.
release of R-3-hydroxy-ibuprofen into hepatic vein | 3-hydroxy R-ibuprofen [cytosol] → 3-hydroxy R-ibuprofen [extracellular] | several | - | - | 9515184 Closed in the default model.
oxidation of R-3-hydroxy ibuprofen to R-carboxy ibuprofen | O2 + 3-hydroxy R-ibuprofen → H+ + H2O + R-carboxy ibuprofen | cytosol | 1.14.13.- | CYP2C9 | 9515184, 12296989, 9296349 Closed in the default model.
release of R-carboxy ibuprofen into hepatic vein | R-carboxy ibuprofen [cytosol] → R-carboxy ibuprofen [extracellular] | several | - | - | 9515184 Closed in the default model.
passive diffusion of ibuprofen_R | ibuprofen-R [extracellular] → ibuprofen-R [cytosol] | several | - | - | 20726987 Closed in the default model.
uptake of Losartan-E3174 into hepatocytes via diffusion | Losartan-E3174/ losartan-M6 [extracellular] → Losartan-E3174/ losartan-M6 [cytosol] | several | - | - | 16029066 Closed in the default model.
efflux of Losartan-N1-glucuronide into hepatic vein | Losartan-N1-glucuronide [cytosol] → Losartan-N1-glucuronide [extracellular] | several | - | - | 9918907, 16029066, 9518174, 1352222 Closed in the default model.
efflux of Losartan-M1 into hepatic vein | Losartan-M1 [cytosol] → Losartan-M1 [extracellular] | several | - | - | 9918907, 16029066, 9518174, 1352222 Closed in the default model.
efflux of Losartan-M2 into hepatic vein | Losartan-M2 [cytosol] → Losartan-M2 [extracellular] | several | - | - | 9918907, 16029066, 9518174, 1352222 Closed in the default model.
efflux of Losartan-M4 (glucuronide derivative) into hepatic vein | Losartan-M4 (glucuronide derivative) [cytosol] → Losartan-M4 (glucuronide derivative) [extracellular] | several | - | - | 9918907, 16029066, 9518174, 1352222 Closed in the default model.
efflux of Losartan-M5 into hepatic vein | Losartan-M5 [cytosol] → Losartan-M5 [extracellular] | several | - | - | 9918907, 16029066, 9518174, 1352222 Closed in the default model.
uptake of Losartan-N2-glucuronide / Losartan-M7 into hepatocytes via diffusion | Losartan-N2-glucuronide / Losartan-M7 [extracellular] → Losartan-N2-glucuronide / Losartan-M7 [cytosol] | several | - | - | 16029066 Closed in the default model.
efflux of N-desmethyl-rosuvastatin into bile | ATP [cytosol] + H2O [cytosol] + N-desmethyl-rosuvastatin [cytosol] → ADP [cytosol] + H+ [cytosol] + Pi [cytosol] + N-desmethyl-rosuvastatin [extracellular] | several | - | ABCG2 | - Closed in the default model.
oxidation of nifepine to nitropyridine metabolite in hepatocytes | NADP+ + nifedipine → H+ + NADPH + Nitropyridine metabolite of nifedipine | cytosol | - | - | 3203042, 12814972, 3609112 Closed in the default model.
exit of nitropyridine metabolite of nifedipine into portal vein | Nitropyridine metabolite of nifedipine [cytosol] → Nitropyridine metabolite of nifedipine [extracellular] | several | - | - | 3203042 Closed in the default model.
NFDNPYitr | Nitropyridine metabolite of nifedipine [cytosol] → Nitropyridine metabolite of nifedipine [endoplasmic reticulum] | several | - | - | - Closed in the default model.
demethylation of nitropyridine metabolite of nifedipine in hepatocytes | SAH + Nitropyridine metabolite of nifedipine → SAM + acid metabolite of nifedipine | endoplasmic reticulum | - | - | 3203042, 12814972, 3609112 Closed in the default model.
oxidation of acid metabolite of nifedipine in hepatocytes | H+ + NADPH + O2 + acid metabolite of nifedipine → H2O + NADP+ + hydroxy metabolite of nifedipine | endoplasmic reticulum | 1.14.13.-, 1.14.14.1 | CYP3A5 or CYP3A4 | 3203042, 12814972, 3609112 Closed in the default model.
NFDOHitr | hydroxy metabolite of nifedipine [endoplasmic reticulum] → hydroxy metabolite of nifedipine [cytosol] | several | - | - | - Closed in the default model.
lactonization of hydroxy metabolite of nifedipine in hepatocytes | H+ + hydroxy metabolite of nifedipine → H2O + lactone form of nifedipine | cytosol | - | - | 3203042, 12814972, 3609112 Closed in the default model.
exit of lactone form of nifedipine into portal vein | lactone form of nifedipine [cytosol] → lactone form of nifedipine [extracellular] | several | - | - | 3203042 Closed in the default model.
exit of hydroxy metabolite of nifedipine into portal vein | hydroxy metabolite of nifedipine [cytosol] → hydroxy metabolite of nifedipine [extracellular] | several | - | - | 3203042 Closed in the default model.
NFDACitr | acid metabolite of nifedipine [endoplasmic reticulum] → acid metabolite of nifedipine [cytosol] | several | - | - | - Closed in the default model.
exit of acid metabolite of nifedipine into portal vein | acid metabolite of nifedipine [cytosol] → acid metabolite of nifedipine [extracellular] | several | - | - | 3203042 Closed in the default model.
efflux of pitavastatin-M3 into bile | ATP [cytosol] + H2O [cytosol] + pitavastatin-M3 [cytosol] → ADP [cytosol] + H+ [cytosol] + Pi [cytosol] + pitavastatin-M3 [extracellular] | several | - | ABCG2 | - Closed in the default model.
efflux of rosuvastatin-5S-lactone into bile | ATP [cytosol] + H2O [cytosol] + rosuvastatin-5S-lactone [cytosol] → ADP [cytosol] + H+ [cytosol] + Pi [cytosol] + rosuvastatin-5S-lactone [extracellular] | several | - | ABCG2 | - Closed in the default model.
conversion of lactone to open acid form of rosuvastatin | 2 H2O + rosuvastatin-5S-lactone → 2 H+ + rosuvastatin | cytosol | 3.1.1.81 | PON3 | 14693307, 11256847, 22108655, 11950779, 15801541 Closed in the default model.
efflux of rosuvastatin by BCRP from the enterocytes into lumen | ATP [cytosol] + H2O [cytosol] + rosuvastatin [cytosol] → ADP [cytosol] + H+ [cytosol] + Pi [cytosol] + rosuvastatin [extracellular] | several | - | ABCG2 | - Closed in the default model.
uptake of rosuvastatin by enterocytes | HCO3- [cytosol] + rosuvastatin [extracellular] → HCO3- [extracellular] + rosuvastatin [cytosol] | several | - | SLCO1A2 or SLCO2B1 | - Closed in the default model.
uptake of 3-hydroxy pravastatin by hepatocytes | HCO3- [cytosol] + 3'-S-hydroxy-pravastatin [extracellular] ⇌ HCO3- [extracellular] + 3'-S-hydroxy-pravastatin [cytosol] | several | - | SLCO1B1 or SLCO2B1 | 17177112
uptake of atorvastatin-lactone into hepatocytes | HCO3- [cytosol] + atorvastatin-lactone [extracellular] ⇌ HCO3- [extracellular] + atorvastatin-lactone [cytosol] | several | - | SLCO1B1 or SLCO2B1 | -
uptake of simvastatin by hepatocytes | HCO3- [cytosol] + simvastatin lactone form [extracellular] ⇌ HCO3- [extracellular] + simvastatin lactone form [cytosol] | several | - | SLCO1B1 | 21245207, 19785645, 21942630
efflux of simvastatin by P-gp from the enterocytes into lumen | ATP [cytosol] + H2O [cytosol] + simvastatin lactone form [cytosol] → ADP [cytosol] + H+ [cytosol] + Pi [cytosol] + simvastatin lactone form [extracellular] | several | 3.6.3.44 | ABCB1 | 15616150
uptake of simvastatin by enterocytes | simvastatin lactone form [extracellular] → simvastatin lactone form [cytosol] | several | - | - | 16714062 Closed in the default model.
conversion of simvastatin pro-drug to active form | H2O + simvastatin lactone form → H+ + simvastatin dihydroxy acid form | cytosol | 3.1.1.2 | PON3 | 1976071, 9321523, 1971563, 11950779 Closed in the default model.
efflux of simvastatin dihydroxy acid form into bile | ATP [cytosol] + H2O [cytosol] + simvastatin dihydroxy acid form [cytosol] → ADP [cytosol] + H+ [cytosol] + Pi [cytosol] + simvastatin dihydroxy acid form [extracellular] | several | - | ABCB1 | -
efflux of simvastatin dihydroxy acid form into hepatic vein | simvastatin dihydroxy acid form [cytosol] ⇌ simvastatin dihydroxy acid form [extracellular] | several | - | - | 1971563
conversion of open acid form to lactone form of simvastatin | ATP + simvastatin dihydroxy acid form → AMP + PPi + simvastatin lactone form | cytosol | - | - | 11950779 Closed in the default model.
SMVitr | simvastatin lactone form [cytosol] → simvastatin lactone form [endoplasmic reticulum] | several | - | - | - Closed in the default model.
formation of 3,5-dihydrodoil simvastatin | H+ + NADPH + O2 + simvastatin lactone form → NADP+ + 3',5'-dihydrodiol-simvastatin-lactone form | endoplasmic reticulum | 1.14.13.-, 1.14.14.1 | CYP2D6 or CYP3A5 or CYP2C8 or CYP3A4 | 9321523 Closed in the default model.
35DSMVitr | 3',5'-dihydrodiol-simvastatin-lactone form [endoplasmic reticulum] → 3',5'-dihydrodiol-simvastatin-lactone form [cytosol] | several | - | - | - Closed in the default model.
efflux of 3,5-dihydrodiol-simvastatin-lactone form into bile | ATP [cytosol] + H2O [cytosol] + 3',5'-dihydrodiol-simvastatin-lactone form [cytosol] → ADP [cytosol] + H+ [cytosol] + Pi [cytosol] + 3',5'-dihydrodiol-simvastatin-lactone form [extracellular] | several | - | - | - Closed in the default model.
oxidation of simvastatin to 6-beta-hydroxy simvastatin | H+ + NADPH + O2 + simvastatin lactone form → H2O + NADP+ + 6'-beta-hydroxy simvastatin lactone | endoplasmic reticulum | 1.14.13.-, 1.14.14.1 | CYP2D6 or CYP3A5 or CYP2C8 or CYP3A4 | 9321523, 9804052, 1976071, 1971563, 15998357, 9217719, 16388406 Closed in the default model.
acid catalyzed rearrangement of 6-beta-hydroxy-simvastatin to 3-hydroxy simvastatin | 6'-beta-hydroxy simvastatin lactone → 3'-hydroxy-simvastatin-lactone form | endoplasmic reticulum | 1.14.13.-, 1.14.14.1 | CYP2D6 or CYP3A5 or CYP2C8 or CYP3A4 | 9321523, 9804052, 1976071, 1971563, 15998357, 9217719, 16388406 Closed in the default model.